Mycoplasma_L_sp__MAG_02__testmultiplegenomes_RAST_fbamodel_SEED_model (TheMEMOLab/SalmonMicrobialGenomeAtlas_SMGA): genome-scale metabolic model of an organism or community that the file does not name
File Mycoplasma_L_sp._MAG_02__testmultiplegenomes.RAST.fbamodel.sbml in the GitHub repository TheMEMOLab/SalmonMicrobialGenomeAtlas_SMGA.

The model has 477 reactions, 585 metabolites and 199 genes. Metabolites by compartment: cytosol_0 397, extracellular_0 188.
The model file names no subsystems; reactions are grouped by the subsystem or pathway that their identifiers have in BiGG, VMH, KEGG or MetaCyc, so a group may be only a fragment of its pathway.

Subsystems (reactions, genes):
- Reactions with no subsystem: 97, 120
- Transport: 96, 12
- Exchange and demand reactions: 95, 0
- Pyrimidine metabolism: 21, 15
- Purine metabolism: 19, 11
- Lipopolysaccharide biosynthesis: 16, 0
- Terpenoid backbone biosynthesis: 12, 2
- Porphyrin and chlorophyll metabolism: 12, 0
- Ubiquinone and other terpenoid-quinone biosynthesis: 10, 0
- Glycolysis / Gluconeogenesis: 8, 2
- Amino sugar and nucleotide sugar metabolism: 7, 1
- Citrate cycle (TCA cycle): 5, 0
- Pentose phosphate pathway: 4, 5
- Lysine biosynthesis: 4, 1
- One carbon pool by folate: 4, 1
- Nicotinate and nicotinamide metabolism: 4, 1
- Glycine, serine and threonine metabolism: 4, 0
- Streptomycin biosynthesis: 4, 0
- Methane metabolism: 3, 3
- Carbon fixation in photosynthetic organisms: 3, 6
- Arginine and proline metabolism: 3, 5
- D-Glutamine and D-glutamate metabolism: 3, 0
- Peptidoglycan biosynthesis: 3, 0
- Glycerophospholipid metabolism: 2, 1
- Riboflavin metabolism: 2, 1
- Galactose metabolism: 2, 4
- Alanine, aspartate and glutamate metabolism: 2, 4
- Cysteine and methionine metabolism: 2, 3
- Glutathione metabolism: 2, 5
- Thiamine metabolism: 2, 2
- Lipid A-core biosynthesis (E. coli K-12): 2, 0
- superpathway of chorismate metabolism: 2, 0
- (aminomethyl)phosphonate degradation: 1, 2
- Propanoate metabolism: 1, 6
- superoxide radicals degradation: 1, 1
- Fructose and mannose metabolism: 1, 2
- ATP biosynthesis: 1, 4
- sedoheptulose bisphosphate bypass: 1, 1
- Pyruvate metabolism: 1, 6
- methanogenesis from H2 and CO2: 1, 2
- superpathway of cytosolic glycolysis (plants), pyruvate dehydrogenase and TCA cycle: 1, 0
- Nitrogen metabolism: 1, 0
- Pentose and glucuronate interconversions: 1, 1
- Lysine degradation: 1, 0
- rubber biosynthesis: 1, 2
- Valine, leucine and isoleucine biosynthesis: 1, 0
- Tryptophan metabolism: 1, 0
- L-lysine degradation VII: 1, 0
- methylerythritol phosphate pathway I: 1, 1
- iron reduction and absorption: 1, 0
- Glycerolipid metabolism: 1, 0
- Vitamin B6 metabolism: 1, 0
- Pantothenate and CoA biosynthesis: 1, 0
- glycine betaine biosynthesis IV (from glycine): 1, 0

Biomass reaction GramNegativeBiomass auto biomass: 35.5403 H2O + 0.00280616 ACP + Protein biosynthesis + 0.00769199 dCTP + 0.00280616 Ubiquinone-8 + 0.285438 L-Lysine + 0.00280616 Tetrahydrofolate + 0.00280616 Sulfate + 0.00280616 Mg + 0.00280616 Calomide + 0.024358 TTP + 0.00280616 Putrescine + 0.00769199 dGTP + 0.50987 Glycine + 0.00280616 NAD + 0.00280616 Riboflavin + 0.219088 L-Glutamate + DNA replication + 0.120677 L-Tyrosine + 0.00280616 Fe2+ + 0.00280616 Siroheme + 0.375389 L-Leucine + 0.241799 L-Isoleucine + 0.00280616 GSH + 0.00280616 FAD + 0.00280616 Cu2+ + 0.00280616 5-Methyltetrahydrofolate + RNA transcription + 0.00280616 BIOT + 0.427934 L-Alanine + 0.00280616 Co2+ + 0.0311453 Phosphatidylglycerol dioctadecanoyl + 0.00280616 10-Formyltetrahydrofolate + 0.00280616 UDP-N-acetylglucosamine + 0.135407 GTP + 0.184355 L-Proline + 0.00280616 FMN + 0.179456 L-Serine + 0.352233 L-Valine + 0.00280616 Ca2+ + 0.00280616 CoA + 0.0250106 core oligosaccharide lipid A + 0.0472019 L-Tryptophan + 0.00280616 TPP + 0.154519 L-Phenylalanine + 0.00280616 fe3 + 0.00280616 Menaquinone 8 + 0.00280616 NADP + 0.219088 L-Glutamine + 0.0311453 Stearoylcardiolipin (B. subtilis) + 0.127801 L-Methionine + 0.0792636 L-Histidine + 0.00280616 2-Demethylmenaquinone 8 + 0.00280616 Zn2+ + 0.0250106 Peptidoglycan polymer (n subunits) + 40.1102 ATP + 0.00280616 Mn2+ + 0.200831 L-Asparagine + 0.246697 L-Arginine + 0.211073 L-Threonine + 0.0841036 CTP + 0.0908319 UTP + 0.00280616 Cl- + 0.024358 dATP + 0.0311453 phosphatidylethanolamine dioctadecanoyl + 0.00280616 Pyridoxal phosphate + 0.00280616 Spermidine + 0.0761465 L-Cysteine + 0.200831 L-Aspartate + 0.00280616 Heme + 0.00280616 S-Adenosyl-L-methionine + 0.0250106 Bactoprenyl diphosphate + 0.00280616 K+ => Biomass + 40 ADP + 0.0250106 Peptidoglycan polymer (n-1 subunits) + 39.9972 Phosphate + 0.00280616 apo-ACP + 0.484618 PPi + 0.00280616 Cobinamide + 40 H+ + 0.00280616 Dimethylbenzimidazole